A KEGG organism pathway
Organism: Anaplasma phagocytophilum HZ (Prokaryotes > Bacteria > Alphaproteobacteria > Anaplasma)
Derived from the reference map by orthology, which does not show that the pathway is active here.

## Reactions
Phenol => 4-Hydroxybenzoate. 4-Hydroxybenzoate <=> Phenol + CO2 (R01238, EC 4.1.1.61). Catalysed by flavin prenyltransferase: ubiX (APH_0749).

The pathway described above: Degradation of aromatic compounds - Anaplasma phagocytophilum HZ
KEGG pathway aph01220
Class: Pathway map

Microorganisms are known to be capable of degrading diverse chemical substances including man-made chemicals in the environment that are mostly aromatic compounds. This diagram illustrates combination patterns of reaction modules for biodegradation of aromatic compounds, consisting of three main types of ring dihydroxylation modules, followed by meta- or ortho-cleavage modules, together with an optional preprocessing module for converting methyl group to carboxyl group on the aromatic ring.
